One subsystem of Serratia_liquefaciens_S45_bc45_testmultiplegenomes (TheMEMOLab/SalmonMicrobialGenomeAtlas_SMGA), a genome-scale metabolic model of Serratia liquefaciens: 21 reactions and 29 genes.
The model file names no subsystems; reactions are grouped by the subsystem or pathway that their identifiers have in BiGG, VMH, KEGG or MetaCyc, so a group may be only a fragment of its pathway.

reaction | equation | compartment | EC | gene rule | PMID
2 5 dioxopentanoate NADP plus 5 oxidoreductase | H2O + Nicotinamide adenine dinucleotide phosphate + 2 5 Dioxopentanoate => 2 H+ + Nicotinamide adenine dinucleotide phosphate - reduced + 2-Oxoglutarate | cytosol | 1.2.1.26, 1.2.1.3 | Serratia_liquefaciens_S45_bc45__testmultiplegenomes.RAST.CDS.5350 | -
UTP alpha D glucose 1 phosphate uridylyltransferase | UTP + D-Glucose 1-phosphate => Diphosphate + UDPglucose | cytosol | 2.7.7.9 | Serratia_liquefaciens_S45_bc45__testmultiplegenomes.RAST.CDS.202 or Serratia_liquefaciens_S45_bc45__testmultiplegenomes.RAST.CDS.4307 or Serratia_liquefaciens_S45_bc45__testmultiplegenomes.RAST.CDS.203 | -
UDP glucose NAD plus 6 oxidoreductase | H2O + 2 Nicotinamide adenine dinucleotide + UDPglucose <=> 3 H+ + 2 Nicotinamide adenine dinucleotide - reduced + UDP-D-glucuronate | cytosol | 1.1.1.22 | Serratia_liquefaciens_S45_bc45__testmultiplegenomes.RAST.CDS.4308 | -
D xylose aldose ketose isomerase | D-Xylose <=> D-Xylulose | cytosol | 5.3.1.5 | Serratia_liquefaciens_S45_bc45__testmultiplegenomes.RAST.CDS.1824 | -
ATP D xylulose 5 phosphotransferase | ATP + D-Xylulose => H+ + ADP + D-Xylulose 5-phosphate | cytosol | 2.7.1.17 | Serratia_liquefaciens_S45_bc45__testmultiplegenomes.RAST.CDS.1825 | -
L ribulose 5 phosphate 4 epimerase | L-Ribulose 5-phosphate <=> D-Xylulose 5-phosphate | cytosol | 5.1.3.4 | Serratia_liquefaciens_S45_bc45__testmultiplegenomes.RAST.CDS.2857 or Serratia_liquefaciens_S45_bc45__testmultiplegenomes.RAST.CDS.4381 or Serratia_liquefaciens_S45_bc45__testmultiplegenomes.RAST.CDS.2213 | -
D glucuronate aldose ketose isomerase | D-Glucuronate <=> D-Fructuronate | cytosol | 5.3.1.12 | Serratia_liquefaciens_S45_bc45__testmultiplegenomes.RAST.CDS.2544 | -
D Mannonate NAD plus 5 oxidoreductase | Nicotinamide adenine dinucleotide + D-Mannonate <=> H+ + Nicotinamide adenine dinucleotide - reduced + D-Fructuronate | cytosol | 1.1.1.57 | Serratia_liquefaciens_S45_bc45__testmultiplegenomes.RAST.CDS.3259 or Serratia_liquefaciens_S45_bc45__testmultiplegenomes.RAST.CDS.3652 | -
ATP D ribulose 5 phosphotransferase | ATP + D-Ribulose => H+ + ADP + D-Ribulose 5-phosphate | cytosol | 2.7.1.16, 2.7.1.47 | (Serratia_liquefaciens_S45_bc45__testmultiplegenomes.RAST.CDS.2136 or Serratia_liquefaciens_S45_bc45__testmultiplegenomes.RAST.CDS.2137 or Serratia_liquefaciens_S45_bc45__testmultiplegenomes.RAST.CDS.2138) or Serratia_liquefaciens_S45_bc45__testmultiplegenomes.RAST.CDS.4840 | -
D altronate hydro lyase 2 dehydro 3 deoxy D gluconate forming | D-Altronate => H2O + 2-Dehydro-3-deoxy-D-gluconate | cytosol | 4.2.1.7 | Serratia_liquefaciens_S45_bc45__testmultiplegenomes.RAST.CDS.2545 or Serratia_liquefaciens_S45_bc45__testmultiplegenomes.RAST.CDS.3600 | -
L Arabinose aldose ketose isomerase | L-Arabinose <=> L-Ribulose | cytosol | 5.3.1.4 | Serratia_liquefaciens_S45_bc45__testmultiplegenomes.RAST.CDS.4841 | -
ATP L ribulose 5 phosphotransferase | ATP + L-Ribulose => H+ + ADP + L-Ribulose 5-phosphate | cytosol | 2.7.1.16 | Serratia_liquefaciens_S45_bc45__testmultiplegenomes.RAST.CDS.4840 | -
L ribulose 5 phosphate 3 epimerase | L-Ribulose 5-phosphate <=> L-Xylulose 5-phosphate | cytosol | 5.-.-.-, 5.1.3.1, 5.1.3.22 | Serratia_liquefaciens_S45_bc45__testmultiplegenomes.RAST.CDS.2858 or Serratia_liquefaciens_S45_bc45__testmultiplegenomes.RAST.CDS.2212 | -
ATP L xylulose 5 phosphotransferase | ATP + L-Xylulose => H+ + ADP + L-Xylulose 5-phosphate | cytosol | 2.7.1.53 | Serratia_liquefaciens_S45_bc45__testmultiplegenomes.RAST.CDS.2860 | -
D Galacturonate aldose ketose isomerase | D-Galacturonate <=> D-Tagaturonate | cytosol | 5.3.1.12 | Serratia_liquefaciens_S45_bc45__testmultiplegenomes.RAST.CDS.2544 | -
D Galacturonate aldose ketose isomerase | D-Galacturonate <=> D-Tagaturonate | cytosol | 5.3.1.12 | Serratia_liquefaciens_S45_bc45__testmultiplegenomes.RAST.CDS.2544 | -
3 Dehydro L gulonate NAD plus 2 oxidoreductase | Nicotinamide adenine dinucleotide + 3-Dehydro-L-gulonate <=> H+ + Nicotinamide adenine dinucleotide - reduced + 2,3-Dioxo-L-gulonate | cytosol | 1.1.1.130 | Serratia_liquefaciens_S45_bc45__testmultiplegenomes.RAST.CDS.2863 | -
3 Dehydro L gulonate NADP plus 2 oxidoreductase | Nicotinamide adenine dinucleotide phosphate + 3-Dehydro-L-gulonate <=> H+ + Nicotinamide adenine dinucleotide phosphate - reduced + 2,3-Dioxo-L-gulonate | cytosol | 1.1.1.130 | Serratia_liquefaciens_S45_bc45__testmultiplegenomes.RAST.CDS.2863 | -
D mannonate hydro lyase | D-Mannonate => H2O + 2-Dehydro-3-deoxy-D-gluconate | cytosol | 4.2.1.8 | Serratia_liquefaciens_S45_bc45__testmultiplegenomes.RAST.CDS.3653 or Serratia_liquefaciens_S45_bc45__testmultiplegenomes.RAST.CDS.3262 or Serratia_liquefaciens_S45_bc45__testmultiplegenomes.RAST.CDS.2659 | -
ATP 3 dehydro L gulonate 6 phosphotransferase | ATP + 3-Dehydro-L-gulonate => H+ + ADP + 3-keto-L-gulonate-6-phosphate | cytosol | 2.7.1.53 | Serratia_liquefaciens_S45_bc45__testmultiplegenomes.RAST.CDS.2860 | -
3 dehydro L gulonate 6 phosphate carboxy lyase | H+ + 3-keto-L-gulonate-6-phosphate => CO2 + L-Xylulose 5-phosphate | cytosol | 4.1.1.85 | Serratia_liquefaciens_S45_bc45__testmultiplegenomes.RAST.CDS.2859 or Serratia_liquefaciens_S45_bc45__testmultiplegenomes.RAST.CDS.2211 | -

Subsystem: Pentose and glucuronate interconversions